adenosylcobinamide-GDP biosynthesis from cobyrinate a,c-diamide in an organism or community that the file does not name
Subsystem of Clostridium_sp_M62 (aitorres2/Analysis-of-Metabolic-Interactions-in-a-Synthetic-Consortium-Including-Butyrogenic-Gut-Microbes), a genome-scale metabolic model of an organism or community that the file does not name. It holds 3 reactions and 2 genes.

1. adenosylcobyric acid synthase (glutamine-hydrolysing), EC 6.3.5.10
   4 H2O + 4 ATP + 4 L-Glutamine + Adenosyl cobyrinate diamide → 4 Phosphate + 4 H+ + 4 ADP + 4 L-Glutamate + Adenosylcobyric acid  (cytosol)
   Genes: contig_5_43989_42469

2. adenosylcobyric acid:(R)-1-aminopropan-2-yl phosphate ligase, EC 6.3.1.10
   ATP + Adenosylcobyric acid + (R)-1-Aminopropan-2-yl phosphate → Phosphate + H+ + ADP + Adenosyl cobinamide phosphate  (cytosol)
   Genes: contig_5_46347_45478
   KEGG R06529; MetaNetX MNXR95439

3. adenosylcobyric acid:(R)-1-aminopropan-2-ol ligase (ADP-forming), EC 6.3.1.10
   ATP + Adenosylcobyric acid + 1-Aminopropan-2-ol → Phosphate + H+ + ADP + Adenosyl cobinamide  (cytosol)
   Genes: contig_5_46347_45478
   KEGG R07302; MetaNetX MNXR95438